PstKB (ampinzonv/PstKB): octane oxidation
Organism: an organism or community that the file does not name
3 reactions.
The model file names no subsystems; reactions are grouped by the subsystem or pathway that their identifiers have in BiGG, VMH, KEGG or MetaCyc, so a group may be only a fragment of its pathway.

reaction | equation | compartment | EC | gene rule | PMID
octanoyl-CoA ligase_d0 | ATP + CoA + octanoate -> PPi + H+ + AMP + Octanoyl-CoA | d0 | 6.2.1.3 | - | -
octanoyl-CoA ligase_r0 | ATP + CoA + octanoate -> PPi + AMP + H+ + Octanoyl-CoA | r0 | 6.2.1.3 | - | -
octanoyl-CoA ligase_x0 | ATP + CoA + octanoate -> H+ + PPi + AMP + Octanoyl-CoA | compartment x0 | 6.2.1.3 | - | -